A KEGG organism pathway
Organism: Pseudonocardia sp. EC080625-04 (Prokaryotes > Bacteria > Actinomycetota > Pseudonocardia)
The steps and any description are KEGG's general ones. This genome's genes are matched to them by orthology.

[Reaction sequence 1 (genes listed for only part of it)]
(1) GTP => Formamidopyrimidine nucleoside triphosphate. GTP + H2O <=> Formamidopyrimidine nucleoside triphosphate (R00428, EC 3.5.4.16). Catalysed by GTP cyclohydrolase IA: FRP1_27930.
(2) Formamidopyrimidine nucleoside triphosphate => 2,5-Diaminopyrimidine nucleoside triphosphate. Formamidopyrimidine nucleoside triphosphate + H2O <=> 2,5-Diaminopyrimidine nucleoside triphosphate + Formate (R05046, EC 3.5.4.16). Catalysed by GTP cyclohydrolase IA: FRP1_27930.
(3) 2,5-Diaminopyrimidine nucleoside triphosphate <=> 2,5-Diamino-6-(5'-triphosphoryl-3',4'-trihydroxy-2'-oxopentyl)-amino-4-oxopyrimidine (R05048, EC 3.5.4.16). Catalysed by GTP cyclohydrolase IA: FRP1_27930.
(4) 2,5-Diamino-6-(5'-triphosphoryl-3',4'-trihydroxy-2'-oxopentyl)-amino-4-oxopyrimidine => 7,8-Dihydroneopterin 3'-triphosphate. 7,8-Dihydroneopterin 3'-triphosphate + H2O <=> 2,5-Diamino-6-(5'-triphosphoryl-3',4'-trihydroxy-2'-oxopentyl)-amino-4-oxopyrimidine (R04639, EC 3.5.4.16). Catalysed by GTP cyclohydrolase IA: FRP1_27930.
(5) 7,8-Dihydroneopterin 3'-triphosphate => Dihydroneopterin phosphate. Reaction R04638. No gene is listed for this step.
(6) Dihydroneopterin phosphate => 7,8-Dihydroneopterin. Reaction R04621. No gene is listed for this step.
  Alternative to steps 5-6: 7,8-Dihydroneopterin 3'-triphosphate => 7,8-Dihydroneopterin. 7,8-Dihydroneopterin 3'-triphosphate + 3 H2O <=> 7,8-Dihydroneopterin + 3 Orthophosphate (R04620, EC 3.1.3.1). Catalysed by alkaline phosphatase D: FRP1_05480, FRP1_08335, FRP1_23580.
(7) 7,8-Dihydroneopterin => 6-(Hydroxymethyl)-7,8-dihydropterin. 7,8-Dihydroneopterin <=> Glycolaldehyde + 6-(Hydroxymethyl)-7,8-dihydropterin (R03504, EC 4.1.2.25). Catalysed by 7,8-dihydroneopterin aldolase/epimerase/oxygenase: FRP1_27940.
(8) 6-(Hydroxymethyl)-7,8-dihydropterin => 6-Hydroxymethyl-7,8-dihydropterin diphosphate. Reaction R03503. No gene is listed for this step.
(9) From the product of step 7: 6-(Hydroxymethyl)-7,8-dihydropterin => Dihydropteroate. 6-(Hydroxymethyl)-7,8-dihydropterin + 4-Aminobenzoate <=> Dihydropteroate + H2O (R03066, EC 2.5.1.15). Catalysed by dihydropteroate synthase: FRP1_26140, FRP1_27935.
(10) From the product of step 8: 6-Hydroxymethyl-7,8-dihydropterin diphosphate => Dihydropteroate. 6-Hydroxymethyl-7,8-dihydropterin diphosphate + 4-Aminobenzoate <=> Diphosphate + Dihydropteroate (R03067, EC 2.5.1.15). Catalysed by dihydropteroate synthase: FRP1_26140, FRP1_27935.
(11) Dihydropteroate => Dihydrofolate. ATP + Dihydropteroate + L-Glutamate <=> ADP + Orthophosphate + Dihydrofolate (R02237, EC 6.3.2.12, 6.3.2.17). Catalysed by dihydrofolate synthase / folylpolyglutamate synthase: FRP1_05515.
(12) Dihydrofolate <=> Tetrahydrofolate. Reaction R00936 or R00939. No gene is listed for this step.

[Reaction sequence 2 (genes listed for only part of it)]
(1) GTP => (8S)-3',8-Cyclo-7,8-dihydroguanosine 5'-triphosphate. GTP + S-Adenosyl-L-methionine + Reduced acceptor <=> (8S)-3',8-Cyclo-7,8-dihydroguanosine 5'-triphosphate + 5'-Deoxyadenosine + L-Methionine + Acceptor (R09394, EC 4.1.99.22). Catalysed by GTP 3',8-cyclase: FRP1_00815.
(2) (8S)-3',8-Cyclo-7,8-dihydroguanosine 5'-triphosphate => Precursor Z. (8S)-3',8-Cyclo-7,8-dihydroguanosine 5'-triphosphate + H2O <=> Precursor Z + Diphosphate (R11372, EC 4.6.1.17). Catalysed by cyclic pyranopterin monophosphate synthase: FRP1_28635.
(3) Precursor Z => Molybdopterin. Precursor Z + 2 Thiocarboxy-[sulfur-carrier protein] <=> Molybdopterin + 2 Sulfur-carrier protein (R09395, EC 2.8.1.12). Catalysed by molybdopterin synthase catalytic subunit: FRP1_28625.
(4) Molybdopterin => Adenylated molybdopterin. Reaction R09726. No gene is listed for this step.
(5) Adenylated molybdopterin => Molybdoenzyme molybdenum cofactor. Adenylated molybdopterin + Molybdate <=> Molybdoenzyme molybdenum cofactor + AMP + H2O (R09735, EC 2.10.1.1). Catalysed by molybdopterin molybdotransferase: FRP1_00265, FRP1_22880.

[Further reactions]
  GTP => 2,5-Diamino-6-(5-phospho-D-ribosylamino)pyrimidin-4(3H)-one. GTP + 4 H2O <=> Formate + 2,5-Diamino-6-(5-phospho-D-ribosylamino)pyrimidin-4(3H)-one + 2 Orthophosphate (R00425, EC 3.5.4.25). Catalysed by 3,4-dihydroxy 2-butanone 4-phosphate synthase / GTP cyclohydrolase II: FRP1_09340.
  7,8-Dihydroneopterin => 7,8-Dihydroxanthopterin. 7,8-Dihydroneopterin + Oxygen <=> 7,8-Dihydroxanthopterin + Formate + Glycolaldehyde (R11037, EC 1.13.11.81). Catalysed by 7,8-dihydroneopterin aldolase/epimerase/oxygenase: FRP1_27940.
  7,8-Dihydroneopterin <=> 7,8-Dihydromonapterin (R11073, EC 5.1.99.8). Catalysed by 7,8-dihydroneopterin aldolase/epimerase/oxygenase: FRP1_27940.
  Tetrahydrofolate <=> THF-L-glutamate. ATP + Tetrahydrofolate + L-Glutamate <=> ADP + Orthophosphate + THF-L-glutamate (R00942, EC 6.3.2.17). Catalysed by dihydrofolate synthase / folylpolyglutamate synthase: FRP1_05515.
  4a-Hydroxytetrahydrobiopterin => Dihydrobiopterin. 4a-Hydroxytetrahydrobiopterin <=> Dihydrobiopterin + H2O (R04734, EC 4.2.1.96). Catalysed by 4a-hydroxytetrahydrobiopterin dehydratase: FRP1_22180.
  Molybdoenzyme molybdenum cofactor => Guanylyl molybdenum cofactor. Molybdoenzyme molybdenum cofactor + GTP <=> Guanylyl molybdenum cofactor + Diphosphate (R11581, EC 2.7.7.77). Catalysed by molybdenum cofactor guanylyltransferase: FRP1_12155.
  Chorismate => 4-Amino-4-deoxychorismate. Chorismate + L-Glutamine <=> 4-Amino-4-deoxychorismate + L-Glutamate (R01716, EC 2.6.1.85). Catalysed by para-aminobenzoate synthetase component II: FRP1_26090.
  THF-polyglutamate <=> THF-polyglutamate. ATP + THF-polyglutamate(n) + L-Glutamate <=> ADP + Orthophosphate + THF-polyglutamate(n+1) (R04241, EC 6.3.2.17). Catalysed by dihydrofolate synthase / folylpolyglutamate synthase: FRP1_05515.

This pathway is Folate biosynthesis - Pseudonocardia sp. EC080625-04.
KEGG pathway psee00790
Class: Metabolism > Metabolism of cofactors and vitamins
